One subsystem of Shigella_1 (cgj-tang/MAMBO_MCMC_run), a genome-scale metabolic model of Shigella flexneri 2a str. 301: 8 reactions and 6 genes.
The model file names no subsystems; reactions are grouped by the subsystem or pathway that their identifiers have in BiGG, VMH, KEGG or MetaCyc, so a group may be only a fragment of its pathway.

1. rxn03012, EC 3.5.99.-
   L-2-Amino-6-oxopimelate -> H2O + H+ + tetrahydrodipicolinate  (cytosol_0)
   Genes: unknown gene

2. N Succinyl L 2 6 diaminoheptanedioate 2 oxoglutarate amino transferase, EC 2.6.1.17
   2-Oxoglutarate + N-Succinyl-L-2,6-diaminopimelate <-> L-Glutamate + N-Succinyl-L-2-amino-6-oxopimelate  (cytosol_0)
   Genes: fig|198214.7.peg.3988

3. Succinyl CoA 2 3 4 5 tetrahydropyridine 2 6 dicarboxylate N succinyltransferase, EC 2.3.1.117
   CoA + N-Succinyl-L-2-amino-6-oxopimelate -> H2O + Succinyl-CoA + tetrahydrodipicolinate  (cytosol_0)
   Genes: (fig|198214.7.peg.176) or (fig|198214.7.peg.176)

4. N-Succinyl-LL-2,6-diaminoheptanedioate amidohydrolase, EC 3.5.1.18
   H2O + N-Succinyl-L-2,6-diaminopimelate <-> Succinate + LL-2,6-Diaminopimelate  (cytosol_0)
   Genes: fig|198214.7.peg.3006

5. LL-2,6-Diaminoheptanedioate 2-epimerase, EC 5.1.1.7
   LL-2,6-Diaminopimelate <-> meso-2,6-Diaminopimelate  (cytosol_0)
   Genes: fig|198214.7.peg.4584

6. UDP N acetylmuramoyl L alanyl D glutamate L meso 2 6 diaminoheptanedioate gamma ligase ADP forming, EC 6.3.2.13
   ATP + meso-2,6-Diaminopimelate + UDP-N-acetylmuramoyl-L-alanyl-D-glutamate -> ADP + Phosphate + H+ + UDP-N-acetylmuramoyl-L-alanyl-D-gamma-glutamyl-meso-2-6-diaminopimelate  (cytosol_0)
   Genes: fig|198214.7.peg.97

7. UDP N acetylmuramoyl L alanyl D glutamyl meso 2 6 diaminoheptanedioate D alanyl D alanine ligaseADP forming, EC 6.3.2.10, 6.3.2.15
   ATP + Ala-Ala + UDP-N-acetylmuramoyl-L-alanyl-D-gamma-glutamyl-meso-2-6-diaminopimelate -> ADP + Phosphate + H+ + UDP-N-acetylmuramoyl-L-alanyl-D-glutamyl-6-carboxy-L-lysyl-D-alanyl- D-alanine  (cytosol_0)
   Genes: unknown gene

8. meso 2 6 diaminoheptanedioate carboxy lyase L lysine forming, EC 4.1.1.20
   H+ + meso-2,6-Diaminopimelate <-> CO2 + L-Lysine  (cytosol_0)
   Genes: fig|198214.7.peg.3389

Subsystem: Lysine biosynthesis